Biosynthesis of amino acids - Aeromonas oralensis
KEGG pathway aoj01230
Organism: Aeromonas oralensis (Prokaryotes > Bacteria > other Gammaproteobacteria > Aeromonas)
The steps and any description are KEGG's general ones. This genome's genes are matched to them by orthology.
Only part of this genome's gene assignments is listed here.
Class: Pathway map

[Valine/isoleucine biosynthesis, pyruvate => valine / 2-oxobutanoate => isoleucine (module M00019, complete in this genome)]
(1) Pyruvate => (S)-2-Acetolactate. (S)-2-Acetolactate + CO2 <=> 2 Pyruvate (R00226, EC 2.2.1.6). Catalysed by acetolactate synthase I/III small subunit: ilvN (ACPDZI_04250); acetolactate synthase II small subunit: ilvM (ACPDZI_21890).
(2) (S)-2-Acetolactate <=> 3-Hydroxy-3-methyl-2-oxobutanoic acid (R05071, EC 1.1.1.86). Catalysed by ketol-acid reductoisomerase: ilvC (ACPDZI_00045).
(3) 3-Hydroxy-3-methyl-2-oxobutanoic acid => (R)-2,3-Dihydroxy-3-methylbutanoate. (R)-2,3-Dihydroxy-3-methylbutanoate + NADP+ <=> 3-Hydroxy-3-methyl-2-oxobutanoic acid + NADPH + H+ (R04440, EC 1.1.1.86). Catalysed by ketol-acid reductoisomerase: ilvC.
- Alternative to steps 2-3: (S)-2-Acetolactate => (R)-2,3-Dihydroxy-3-methylbutanoate. (R)-2,3-Dihydroxy-3-methylbutanoate + NADP+ <=> (S)-2-Acetolactate + NADPH + H+ (R04439, EC 1.1.1.86). Catalysed by ketol-acid reductoisomerase: ilvC.
(4) (R)-2,3-Dihydroxy-3-methylbutanoate => 3-Methyl-2-oxobutanoic acid. (R)-2,3-Dihydroxy-3-methylbutanoate <=> 3-Methyl-2-oxobutanoic acid + H2O (R04441, EC 4.2.1.9). Catalysed by dihydroxy-acid dehydratase: ilvD (ACPDZI_21880).
(5) 3-Methyl-2-oxobutanoic acid <=> L-Valine. Reaction R01214.
(6) New starting compound: 2-Oxobutanoate => (S)-2-Aceto-2-hydroxybutanoate. Pyruvate + 2-Oxobutanoate <=> (S)-2-Aceto-2-hydroxybutanoate + CO2 (R08648, EC 2.2.1.6). Catalysed by acetolactate synthase I/III small subunit: ilvN; acetolactate synthase II small subunit: ilvM.
(7) (S)-2-Aceto-2-hydroxybutanoate <=> (R)-3-Hydroxy-3-methyl-2-oxopentanoate (R05069, EC 1.1.1.86). Catalysed by ketol-acid reductoisomerase: ilvC.
(8) (R)-3-Hydroxy-3-methyl-2-oxopentanoate => (R)-2,3-Dihydroxy-3-methylpentanoate. (R)-2,3-Dihydroxy-3-methylpentanoate + NADP+ <=> (R)-3-Hydroxy-3-methyl-2-oxopentanoate + NADPH + H+ (R05068, EC 1.1.1.86). Catalysed by ketol-acid reductoisomerase: ilvC.
(9) (R)-2,3-Dihydroxy-3-methylpentanoate => (S)-3-Methyl-2-oxopentanoic acid. (R)-2,3-Dihydroxy-3-methylpentanoate <=> (S)-3-Methyl-2-oxopentanoic acid + H2O (R05070, EC 4.2.1.9). Catalysed by dihydroxy-acid dehydratase: ilvD.
(10) (S)-3-Methyl-2-oxopentanoic acid <=> L-Isoleucine. Reaction R02199.

[Lysine biosynthesis, succinyl-DAP pathway, aspartate => lysine (module M00016, complete in this genome)]
(1) L-Aspartate => 4-Phospho-L-aspartate. ATP + L-Aspartate <=> ADP + 4-Phospho-L-aspartate (R00480, EC 2.7.2.4). Catalysed by aspartate kinase: ACPDZI_19165; bifunctional aspartokinase / homoserine dehydrogenase 1: thrA (ACPDZI_15470).
(2) 4-Phospho-L-aspartate => L-Aspartate 4-semialdehyde. Reaction R02291.
(3) L-Aspartate 4-semialdehyde => (2S,4S)-4-Hydroxy-2,3,4,5-tetrahydrodipicolinate. L-Aspartate 4-semialdehyde + Pyruvate <=> (2S,4S)-4-Hydroxy-2,3,4,5-tetrahydrodipicolinate + H2O (R10147, EC 4.3.3.7). Catalysed by 4-hydroxy-tetrahydrodipicolinate synthase: dapA (ACPDZI_04285), dapA (ACPDZI_19615).
(4) (2S,4S)-4-Hydroxy-2,3,4,5-tetrahydrodipicolinate => 2,3,4,5-Tetrahydrodipicolinate. 2,3,4,5-Tetrahydrodipicolinate + NAD+ + H2O <=> (2S,4S)-4-Hydroxy-2,3,4,5-tetrahydrodipicolinate + NADH + H+ (R04198, EC 1.17.1.8). Catalysed by 4-hydroxy-tetrahydrodipicolinate reductase: dapB (ACPDZI_14060). Alternatively: 2,3,4,5-Tetrahydrodipicolinate + NADP+ + H2O <=> (2S,4S)-4-Hydroxy-2,3,4,5-tetrahydrodipicolinate + NADPH + H+ (R04199, EC 1.17.1.8). Catalysed by 4-hydroxy-tetrahydrodipicolinate reductase: dapB.
(5) 2,3,4,5-Tetrahydrodipicolinate => N-Succinyl-2-L-amino-6-oxoheptanedioate. Succinyl-CoA + 2,3,4,5-Tetrahydrodipicolinate + H2O <=> CoA + N-Succinyl-2-L-amino-6-oxoheptanedioate (R04365, EC 2.3.1.117). Catalysed by 2,3,4,5-tetrahydropyridine-2,6-dicarboxylate N-succinyltransferase: dapD (ACPDZI_05610).
(6) N-Succinyl-2-L-amino-6-oxoheptanedioate => N-Succinyl-LL-2,6-diaminoheptanedioate. Reaction R04475.
(7) N-Succinyl-LL-2,6-diaminoheptanedioate => LL-2,6-Diaminoheptanedioate. N-Succinyl-LL-2,6-diaminoheptanedioate + H2O <=> Succinate + LL-2,6-Diaminoheptanedioate (R02734, EC 3.5.1.18). Catalysed by succinyl-diaminopimelate desuccinylase: dapE (ACPDZI_07105).
(8) LL-2,6-Diaminoheptanedioate <=> meso-2,6-Diaminoheptanedioate (R02735, EC 5.1.1.7). Catalysed by diaminopimelate epimerase: dapF (ACPDZI_01745).
(9) meso-2,6-Diaminoheptanedioate => L-Lysine. meso-2,6-Diaminoheptanedioate <=> L-Lysine + CO2 (R00451, EC 4.1.1.20). Catalysed by diaminopimelate decarboxylase: lysA (ACPDZI_01740).

[Shikimate pathway, phosphoenolpyruvate + erythrose-4P => chorismate (module M00022, complete in this genome)]
(1) Phosphoenolpyruvate + D-Erythrose 4-phosphate => 2-Dehydro-3-deoxy-D-arabino-heptonate 7-phosphate. Reaction R01826.
(2) 2-Dehydro-3-deoxy-D-arabino-heptonate 7-phosphate => 3-Dehydroquinate. 2-Dehydro-3-deoxy-D-arabino-heptonate 7-phosphate <=> 3-Dehydroquinate + Orthophosphate (R03083, EC 4.2.3.4). Catalysed by 3-dehydroquinate synthase: aroB (ACPDZI_16355).
(3) 3-Dehydroquinate => 3-Dehydroshikimate. 3-Dehydroquinate <=> 3-Dehydroshikimate + H2O (R03084, EC 4.2.1.10). Catalysed by 3-dehydroquinate dehydratase II: aroQ (ACPDZI_17180).
(4) 3-Dehydroshikimate => Shikimate. Shikimate + NADP+ <=> 3-Dehydroshikimate + NADPH + H+ (R02413, EC 1.1.1.25). Catalysed by shikimate dehydrogenase: aroE (ACPDZI_00630).
(5) Shikimate => Shikimate 3-phosphate. ATP + Shikimate <=> ADP + Shikimate 3-phosphate (R02412, EC 2.7.1.71). Catalysed by shikimate kinase: aroK (ACPDZI_16360).
(6) Shikimate 3-phosphate => 5-O-(1-Carboxyvinyl)-3-phosphoshikimate. Phosphoenolpyruvate + Shikimate 3-phosphate <=> Orthophosphate + 5-O-(1-Carboxyvinyl)-3-phosphoshikimate (R03460, EC 2.5.1.19). Catalysed by 3-phosphoshikimate 1-carboxyvinyltransferase: aroA (ACPDZI_12390).
(7) 5-O-(1-Carboxyvinyl)-3-phosphoshikimate => Chorismate. 5-O-(1-Carboxyvinyl)-3-phosphoshikimate <=> Chorismate + Orthophosphate (R01714, EC 4.2.3.5). Catalysed by chorismate synthase: aroC (ACPDZI_11590).

[Glycolysis, core module involving three-carbon compounds (module M00002, complete in this genome)]
(1) Glycerone phosphate <=> D-Glyceraldehyde 3-phosphate. D-Glyceraldehyde 3-phosphate <=> Glycerone phosphate (R01015, EC 5.3.1.1). Catalysed by triosephosphate isomerase (TIM): tpiA (ACPDZI_11745), tpiA (ACPDZI_16985).
(2) D-Glyceraldehyde 3-phosphate <=> 3-Phospho-D-glyceroyl phosphate. D-Glyceraldehyde 3-phosphate + Orthophosphate + NAD+ <=> 3-Phospho-D-glyceroyl phosphate + NADH + H+ (R01061, EC 1.2.1.12). Catalysed by glyceraldehyde 3-phosphate dehydrogenase (phosphorylating): ACPDZI_17280.
(3) 3-Phospho-D-glyceroyl phosphate <=> 3-Phospho-D-glycerate. Reaction R01512.
(4) 3-Phospho-D-glycerate <=> 2-Phospho-D-glycerate. 2-Phospho-D-glycerate <=> 3-Phospho-D-glycerate (R01518, EC 5.4.2.12). Catalysed by 2,3-bisphosphoglycerate-independent phosphoglycerate mutase: gpmM (ACPDZI_00770).
(5) 2-Phospho-D-glycerate <=> Phosphoenolpyruvate. 2-Phospho-D-glycerate <=> Phosphoenolpyruvate + H2O (R00658, EC 4.2.1.11). Catalysed by enolase 1/2/3: eno (ACPDZI_03880).
(6) Phosphoenolpyruvate => Pyruvate. ATP + Pyruvate <=> ADP + Phosphoenolpyruvate (R00200, EC 2.7.1.40). Catalysed by pyruvate kinase: pyk (ACPDZI_06530), pykF (ACPDZI_15655), pyk (ACPDZI_22460).

[Pentose phosphate pathway, non-oxidative phase, fructose-6P => ribose-5P (module M00007, complete in this genome)]
(1) D-Fructose 6-phosphate + D-Glyceraldehyde 3-phosphate <=> D-Erythrose 4-phosphate + D-Xylulose 5-phosphate (R01067, EC 2.2.1.1). Catalysed by transketolase: tkt (ACPDZI_16025).
(2) D-Erythrose 4-phosphate + D-Fructose 6-phosphate <=> Sedoheptulose 7-phosphate + D-Glyceraldehyde 3-phosphate. Sedoheptulose 7-phosphate + D-Glyceraldehyde 3-phosphate <=> D-Erythrose 4-phosphate + D-Fructose 6-phosphate (R08575, EC 2.2.1.2). Catalysed by transaldolase: tal (ACPDZI_16105).
(3) Sedoheptulose 7-phosphate + D-Glyceraldehyde 3-phosphate <=> D-Ribose 5-phosphate + D-Xylulose 5-phosphate (R01641, EC 2.2.1.1). Catalysed by transketolase: tkt.
(4) D-Xylulose 5-phosphate <=> D-Ribulose 5-phosphate. Reaction R01529.
(5) D-Ribulose 5-phosphate <=> D-Ribose 5-phosphate. D-Ribose 5-phosphate <=> D-Ribulose 5-phosphate (R01056, EC 5.3.1.6). Catalysed by ribose 5-phosphate isomerase A: rpiA (ACPDZI_14080).

[Tryptophan biosynthesis, chorismate => tryptophan (module M00023, complete in this genome)]
(1) Chorismate => Anthranilate. Chorismate + Ammonia <=> Anthranilate + Pyruvate + H2O (R00985, EC 4.1.3.27). Catalysed by anthranilate synthase component II: ACPDZI_23525. Alternatively: Chorismate + L-Glutamine <=> Anthranilate + Pyruvate + L-Glutamate (R00986, EC 4.1.3.27). Catalysed by anthranilate synthase component II: ACPDZI_23525.
(2) Anthranilate => N-(5-Phospho-D-ribosyl)anthranilate. Reaction R01073.
(3) N-(5-Phospho-D-ribosyl)anthranilate => 1-(2-Carboxyphenylamino)-1-deoxy-D-ribulose 5-phosphate. Reaction R03509.
(4) 1-(2-Carboxyphenylamino)-1-deoxy-D-ribulose 5-phosphate => Indoleglycerol phosphate. Reaction R03508.
(5) Indoleglycerol phosphate => L-Tryptophan. L-Serine + Indoleglycerol phosphate <=> L-Tryptophan + D-Glyceraldehyde 3-phosphate + H2O (R02722, EC 4.2.1.20). Catalysed by tryptophan synthase alpha chain: trpA (ACPDZI_14955).

[Phenylalanine biosynthesis, chorismate => phenylpyruvate => phenylalanine (module M00024, complete in this genome)]
(1) Chorismate <=> Prephenate (R01715, EC 5.4.99.5). Catalysed by chorismate mutase / prephenate dehydratase: pheA (ACPDZI_05185); chorismate mutase / prephenate dehydrogenase: tyrA (ACPDZI_08250).
(2) Prephenate => Phenylpyruvate. Prephenate <=> Phenylpyruvate + H2O + CO2 (R01373, EC 4.2.1.51). Catalysed by chorismate mutase / prephenate dehydratase: pheA.
(3) Phenylpyruvate => L-Phenylalanine. L-Phenylalanine + 2-Oxoglutarate <=> Phenylpyruvate + L-Glutamate (R00694, EC 2.6.1.9). Catalysed by histidinol-phosphate aminotransferase: hisC (ACPDZI_10715).

[Tyrosine biosynthesis, chorismate => HPP => tyrosine (module M00025, complete in this genome)]
(1) Chorismate => Prephenate. Reaction R01715 (pheA, tyrA), as in step 1 of module M00024.
(2) Prephenate => 3-(4-Hydroxyphenyl)pyruvate. Prephenate + NAD+ <=> 3-(4-Hydroxyphenyl)pyruvate + CO2 + NADH + H+ (R01728, EC 1.3.1.12). Catalysed by chorismate mutase / prephenate dehydrogenase: tyrA.
(3) 3-(4-Hydroxyphenyl)pyruvate => L-Tyrosine. L-Tyrosine + 2-Oxoglutarate <=> 3-(4-Hydroxyphenyl)pyruvate + L-Glutamate (R00734, EC 2.6.1.9). Catalysed by histidinol-phosphate aminotransferase: hisC.

[Citrate cycle, first carbon oxidation, oxaloacetate => 2-oxoglutarate (module M00010, complete in this genome)]
(1) Oxaloacetate + Acetyl-CoA => Citrate. Citrate + CoA <=> Acetyl-CoA + H2O + Oxaloacetate (R00351, EC 2.3.3.5). Catalysed by 2-methylcitrate synthase: prpC (ACPDZI_11055).
(2) Citrate => Isocitrate. Citrate <=> cis-Aconitate + H2O (R01325, EC 4.2.1.3). Catalysed by aconitate hydratase 2 / 2-methylisocitrate dehydratase: acnB (ACPDZI_19875). Then: Isocitrate <=> cis-Aconitate + H2O (R01900, EC 4.2.1.3). Catalysed by aconitate hydratase 2 / 2-methylisocitrate dehydratase: acnB. Alternatively: Citrate <=> Isocitrate (R01324, EC 4.2.1.3). Catalysed by aconitate hydratase 2 / 2-methylisocitrate dehydratase: acnB.
(3) Isocitrate => 2-Oxoglutarate. Isocitrate + NADP+ <=> Oxalosuccinate + NADPH + H+ (R01899, EC 1.1.1.42). Catalysed by isocitrate dehydrogenase: icd (ACPDZI_06940). Then: Oxalosuccinate <=> 2-Oxoglutarate + CO2 (R00268, EC 1.1.1.42). Catalysed by isocitrate dehydrogenase: icd. Alternatively: Isocitrate + NADP+ <=> 2-Oxoglutarate + CO2 + NADPH + H+ (R00267, EC 1.1.1.42). Catalysed by isocitrate dehydrogenase: icd.

[Cysteine biosynthesis, serine => cysteine (module M00021, complete in this genome)]
(1) L-Serine => O-Acetyl-L-serine. L-Serine + Acetyl-CoA <=> O-Acetyl-L-serine + CoA (R00586, EC 2.3.1.30). Catalysed by serine O-acetyltransferase: cysE (ACPDZI_00235).
(2) O-Acetyl-L-serine + Hydrogen sulfide => L-Cysteine. O-Acetyl-L-serine + Hydrogen sulfide <=> L-Cysteine + Acetate (R00897, EC 2.5.1.47). Catalysed by cysteine synthase: cysK (ACPDZI_15570).

[Histidine biosynthesis, PRPP => histidine (module M00026, partly present)]
(1) 5-Phospho-alpha-D-ribose 1-diphosphate => 1-(5-Phospho-D-ribosyl)-ATP. 1-(5-Phospho-D-ribosyl)-ATP + Diphosphate <=> ATP + 5-Phospho-alpha-D-ribose 1-diphosphate (R01071, EC 2.4.2.17). Catalysed by ATP phosphoribosyltransferase: hisG (ACPDZI_10725).
(2) 1-(5-Phospho-D-ribosyl)-ATP => Phosphoribosyl-AMP. 1-(5-Phospho-D-ribosyl)-ATP + H2O <=> Phosphoribosyl-AMP + Diphosphate (R04035, EC 3.6.1.31). Catalysed by phosphoribosyl-AMP cyclohydrolase / phosphoribosyl-ATP pyrophosphohydrolase: hisIE (ACPDZI_10675).
(3) Phosphoribosyl-AMP => 5-(5-Phospho-D-ribosylaminoformimino)-1-(5-phosphoribosyl)-imidazole-4-carboxamide. Phosphoribosyl-AMP + H2O <=> 5-(5-Phospho-D-ribosylaminoformimino)-1-(5-phosphoribosyl)-imidazole-4-carboxamide (R04037, EC 3.5.4.19). Catalysed by phosphoribosyl-AMP cyclohydrolase / phosphoribosyl-ATP pyrophosphohydrolase: hisIE.
(4) 5-(5-Phospho-D-ribosylaminoformimino)-1-(5-phosphoribosyl)-imidazole-4-carboxamide <=> N-(5'-Phospho-D-1'-ribulosylformimino)-5-amino-1-(5''-phospho-D-ribosyl)-4-imidazolecarboxamide (R04640, EC 5.3.1.16). Catalysed by phosphoribosylformimino-5-aminoimidazole carboxamide ribotide isomerase: hisA (ACPDZI_10700).
(5) N-(5'-Phospho-D-1'-ribulosylformimino)-5-amino-1-(5''-phospho-D-ribosyl)-4-imidazolecarboxamide => D-erythro-1-(Imidazol-4-yl)glycerol 3-phosphate. N-(5'-Phospho-D-1'-ribulosylformimino)-5-amino-1-(5''-phospho-D-ribosyl)-4-imidazolecarboxamide + L-Glutamine <=> D-erythro-1-(Imidazol-4-yl)glycerol 3-phosphate + 1-(5'-Phosphoribosyl)-5-amino-4-imidazolecarboxamide + L-Glutamate (R04558, EC 4.3.2.10). Catalysed by imidazole glycerol-phosphate synthase subunit HisF: hisF (ACPDZI_10680); imidazole glycerol-phosphate synthase subunit HisH: hisH (ACPDZI_10705).
(6) D-erythro-1-(Imidazol-4-yl)glycerol 3-phosphate => 3-(Imidazol-4-yl)-2-oxopropyl phosphate. D-erythro-1-(Imidazol-4-yl)glycerol 3-phosphate <=> 3-(Imidazol-4-yl)-2-oxopropyl phosphate + H2O (R03457, EC 4.2.1.19). Catalysed by imidazoleglycerol-phosphate dehydratase / histidinol-phosphatase: hisB (ACPDZI_10710).
(7) 3-(Imidazol-4-yl)-2-oxopropyl phosphate => L-Histidinol phosphate. L-Histidinol phosphate + 2-Oxoglutarate <=> 3-(Imidazol-4-yl)-2-oxopropyl phosphate + L-Glutamate (R03243, EC 2.6.1.9). Catalysed by histidinol-phosphate aminotransferase: hisC.
(8) L-Histidinol phosphate => L-Histidinol. L-Histidinol phosphate + H2O <=> L-Histidinol + Orthophosphate (R03013, EC 3.1.3.15). Catalysed by imidazoleglycerol-phosphate dehydratase / histidinol-phosphatase: hisB.
(9) L-Histidinol => L-Histidinal. Reaction R03012.
(10) L-Histidinal => L-Histidine. Reaction R01163.

[Methionine biosynthesis, aspartate => homoserine => methionine (module M00017, partly present)]
(1) L-Aspartate => 4-Phospho-L-aspartate. Reaction R00480 (ACPDZI_19165, thrA), as in step 1 of module M00016.
(2) 4-Phospho-L-aspartate => L-Aspartate 4-semialdehyde. Reaction R02291.
(3) L-Aspartate 4-semialdehyde => L-Homoserine. L-Homoserine + NAD+ <=> L-Aspartate 4-semialdehyde + NADH + H+ (R01773, EC 1.1.1.3). Catalysed by bifunctional aspartokinase / homoserine dehydrogenase 1: thrA. Alternatively: L-Homoserine + NADP+ <=> L-Aspartate 4-semialdehyde + NADPH + H+ (R01775, EC 1.1.1.3). Catalysed by bifunctional aspartokinase / homoserine dehydrogenase 1: thrA.
(4) L-Homoserine => O-Succinyl-L-homoserine. Succinyl-CoA + L-Homoserine <=> CoA + O-Succinyl-L-homoserine (R01777, EC 2.3.1.46). Catalysed by homoserine O-succinyltransferase/O-acetyltransferase: metA (ACPDZI_01805).
(5) O-Succinyl-L-homoserine => L-Cystathionine. O-Succinyl-L-homoserine + L-Cysteine <=> L-Cystathionine + Succinate (R03260, EC 2.5.1.48). Catalysed by cystathionine gamma-synthase: metB (ACPDZI_02310).
(6) From the product of step 3: L-Homoserine => O-Phospho-L-homoserine. ATP + L-Homoserine <=> ADP + O-Phospho-L-homoserine (R01771, EC 2.7.1.39). Catalysed by homoserine kinase: thrB (ACPDZI_15465).
(7) O-Phospho-L-homoserine => L-Cystathionine. Reaction R13363.
(8) L-Cystathionine => L-Homocysteine. Reaction R01286.
(9) L-Homocysteine => L-Methionine. 5-Methyltetrahydropteroyltri-L-glutamate + L-Homocysteine <=> Tetrahydropteroyltri-L-glutamate + L-Methionine (R04405, EC 2.1.1.14). Catalysed by 5-methyltetrahydropteroyltriglutamate--homocysteine methyltransferase: metE (ACPDZI_09875).

[Arginine biosynthesis, glutamate => acetylcitrulline => arginine (module M00845, partly present)]
(1) L-Glutamate => N-Acetyl-L-glutamate. Reaction R00259.
(2) N-Acetyl-L-glutamate => N-Acetyl-L-glutamate 5-phosphate. ATP + N-Acetyl-L-glutamate <=> ADP + N-Acetyl-L-glutamate 5-phosphate (R02649, EC 2.7.2.8). Catalysed by acetylglutamate kinase: argB (ACPDZI_02350).
(3) N-Acetyl-L-glutamate 5-phosphate => N-Acetyl-L-glutamate 5-semialdehyde. N-Acetyl-L-glutamate 5-semialdehyde + Orthophosphate + NADP+ <=> N-Acetyl-L-glutamate 5-phosphate + NADPH + H+ (R03443, EC 1.2.1.38). Catalysed by N-acetyl-gamma-glutamyl-phosphate reductase: argC (ACPDZI_02345).
(4) N-Acetyl-L-glutamate 5-semialdehyde => N-Acetylornithine. Reaction R02283.
(5) N-Acetylornithine + Carbamoyl phosphate => N-Acetyl-L-citrulline. Reaction R07245.
(6) N-Acetyl-L-citrulline => L-Citrulline. N-Acetyl-L-citrulline + H2O <=> Acetate + L-Citrulline (R09107, EC 3.5.1.16). Catalysed by acetylornithine deacetylase: argE (ACPDZI_23215).
(7) L-Citrulline + L-Aspartate => N-(L-Arginino)succinate. ATP + L-Citrulline + L-Aspartate <=> AMP + Diphosphate + N-(L-Arginino)succinate (R01954, EC 6.3.4.5). Catalysed by argininosuccinate synthase: ACPDZI_02360.
(8) N-(L-Arginino)succinate => L-Arginine + Fumarate. N-(L-Arginino)succinate <=> Fumarate + L-Arginine (R01086, EC 4.3.2.1). Catalysed by argininosuccinate lyase: argH (ACPDZI_02365).

[Isoleucine biosynthesis, pyruvate => 2-oxobutanoate (module M00535, partly present)]
(1) Pyruvate => (R)-2-Methylmalate. Reaction R07399.
(2) (R)-2-Methylmalate => 2-Methylmaleate. (R)-2-Methylmalate <=> 2-Methylmaleate + H2O (R03896, EC 4.2.1.35). Catalysed by 3-isopropylmalate/(R)-2-methylmalate dehydratase large subunit: leuC (ACPDZI_04205); 3-isopropylmalate/(R)-2-methylmalate dehydratase small subunit: leuD (ACPDZI_04200).
(3) 2-Methylmaleate => D-erythro-3-Methylmalate. 2-Methylmaleate + H2O <=> D-erythro-3-Methylmalate (R03898, EC 4.2.1.35). Catalysed by 3-isopropylmalate/(R)-2-methylmalate dehydratase large subunit: leuC; 3-isopropylmalate/(R)-2-methylmalate dehydratase small subunit: leuD.
(4) D-erythro-3-Methylmalate => 2-Oxobutanoate. 2-Oxobutanoate + CO2 + NADH + H+ <=> D-erythro-3-Methylmalate + NAD+ (R00994, EC 1.1.1.85). Catalysed by 3-isopropylmalate dehydrogenase: leuB (ACPDZI_04210).

[Serine biosynthesis, glycerate-3P => serine (module M00020, partly present)]
(1) 3-Phospho-D-glycerate <=> 3-Phosphonooxypyruvate. Reaction R01513.
(2) 3-Phosphonooxypyruvate <=> O-Phospho-L-serine. O-Phospho-L-serine + 2-Oxoglutarate <=> 3-Phosphonooxypyruvate + L-Glutamate (R04173, EC 2.6.1.52). Catalysed by phosphoserine aminotransferase: serC (ACPDZI_12395).
(3) O-Phospho-L-serine => L-Serine. O-Phospho-L-serine + H2O <=> L-Serine + Orthophosphate (R00582, EC 3.1.3.3). Catalysed by phosphoserine phosphatase: serB (ACPDZI_19010).

[Formaldehyde assimilation, ribulose monophosphate pathway (module M00345, partly present)]
(1) D-Ribulose 5-phosphate + Formaldehyde <=> D-arabino-Hex-3-ulose 6-phosphate. Reaction R05338.
(2) D-arabino-Hex-3-ulose 6-phosphate <=> D-Fructose 6-phosphate. Reaction R05339.
(3) D-Fructose 6-phosphate <=> D-Fructose 1,6-bisphosphate. ATP + D-Fructose 6-phosphate <=> ADP + D-Fructose 1,6-bisphosphate (R00756, EC 2.7.1.11). Catalysed by 6-phosphofructokinase 1: pfkA (ACPDZI_11750).
(4) D-Fructose 1,6-bisphosphate <=> D-Glyceraldehyde 3-phosphate. D-Fructose 1,6-bisphosphate <=> Glycerone phosphate + D-Glyceraldehyde 3-phosphate (R01068, EC 4.1.2.13). Catalysed by fructose-bisphosphate aldolase, class II: fbaA (ACPDZI_03670).

[Further reactions]
- L-Methionine => S-Adenosyl-L-methionine. Orthophosphate + Diphosphate + S-Adenosyl-L-methionine <=> ATP + L-Methionine + H2O (R00177, EC 2.5.1.6). Catalysed by S-adenosylmethionine synthetase: metK (ACPDZI_16030).
- S-Adenosyl-L-homocysteine => S-Ribosyl-L-homocysteine. S-Adenosyl-L-homocysteine + H2O <=> S-Ribosyl-L-homocysteine + Adenine (R00194, EC 3.2.2.9). Catalysed by adenosylhomocysteine nucleosidase: mtnN (ACPDZI_04595), mtnN (ACPDZI_08510).
- N-Acetylornithine => L-Ornithine. N-Acetylornithine + H2O <=> Acetate + L-Ornithine (R00669, EC 3.5.1.16). Catalysed by acetylornithine deacetylase: argE.
- (S)-1-Pyrroline-5-carboxylate => L-Proline. L-Proline + NADP+ <=> (S)-1-Pyrroline-5-carboxylate + NADPH + H+ (R01251, EC 1.5.1.2). Catalysed by pyrroline-5-carboxylate reductase: proC (ACPDZI_18900).
- L-Arogenate => L-Phenylalanine. L-Arogenate <=> L-Phenylalanine + H2O + CO2 (R00691, EC 4.2.1.51). Catalysed by chorismate mutase / prephenate dehydratase: pheA.
- D-Ribose 5-phosphate => 5-Phospho-alpha-D-ribose 1-diphosphate. ATP + D-Ribose 5-phosphate <=> AMP + 5-Phospho-alpha-D-ribose 1-diphosphate (R01049, EC 2.7.6.1). Catalysed by ribose-phosphate pyrophosphokinase: ACPDZI_16180.
- 3-Methyl-2-oxobutanoic acid => alpha-Isopropylmalate. alpha-Isopropylmalate + CoA <=> Acetyl-CoA + 3-Methyl-2-oxobutanoic acid + H2O (R01213, EC 2.3.3.13). Catalysed by 2-isopropylmalate synthase: leuA (ACPDZI_04220), leuA (ACPDZI_14045).
- alpha-Isopropylmalate => (2R,3S)-3-Isopropylmalate. (2R,3S)-3-Isopropylmalate <=> alpha-Isopropylmalate (R10170, EC 4.2.1.33). Catalysed by 3-isopropylmalate/(R)-2-methylmalate dehydratase large subunit: leuC; 3-isopropylmalate/(R)-2-methylmalate dehydratase small subunit: leuD.
- (2R,3S)-3-Isopropylmalate => 4-Methyl-2-oxopentanoate. (2R,3S)-3-Isopropylmalate + NAD+ <=> 4-Methyl-2-oxopentanoate + CO2 + NADH + H+ (R10052, EC 1.1.1.85). Catalysed by 3-isopropylmalate dehydrogenase: leuB.
- L-Aspartate => L-Asparagine. ATP + L-Aspartate + Ammonia <=> AMP + Diphosphate + L-Asparagine (R00483, EC 6.3.1.1). Catalysed by aspartate--ammonia ligase: asnA (ACPDZI_21195).
- L-Aspartate => L-Asparagine. ATP + L-Aspartate + L-Glutamine + H2O <=> AMP + Diphosphate + L-Asparagine + L-Glutamate (R00578, EC 6.3.5.4). Catalysed by asparagine synthase (glutamine-hydrolysing): asnB (ACPDZI_13480).
- L-Glutamine => L-Glutamate. 2 L-Glutamate + NADP+ <=> L-Glutamine + 2-Oxoglutarate + NADPH + H+ (R00114, EC 1.4.1.13). Catalysed by glutamate synthase (NADPH) large chain: gltB (ACPDZI_13935).
- Glycine <=> L-Serine. 5,10-Methylenetetrahydrofolate + Glycine + H2O <=> Tetrahydrofolate + L-Serine (R00945, EC 2.1.2.1). Catalysed by glycine hydroxymethyltransferase: glyA (ACPDZI_17130).
- 2-Oxoglutarate <=> L-Glutamate. L-Alanine + 2-Oxoglutarate <=> Pyruvate + L-Glutamate (R00258, EC 2.6.1.2). Catalysed by alanine-synthesizing transaminase: ACPDZI_13330.
- (S)-1-Pyrroline-5-carboxylate => L-Proline. L-Proline + NAD+ <=> (S)-1-Pyrroline-5-carboxylate + NADH + H+ (R01248, EC 1.5.1.2). Catalysed by pyrroline-5-carboxylate reductase: proC.
- O-Phospho-L-serine => L-Cysteine. O-Phospho-L-serine + Hydrogen sulfide <=> L-Cysteine + Orthophosphate (R07274, EC 2.5.1.47). Catalysed by cysteine synthase: cysK.
- L-Phenylalanine => L-Tyrosine. Tetrahydrobiopterin + L-Phenylalanine + Oxygen <=> Dihydrobiopterin + L-Tyrosine + H2O (R01795, EC 1.14.16.1). Catalysed by phenylalanine-4-hydroxylase: phhA (ACPDZI_09505).
- O-Acetyl-L-serine => S-Sulfo-L-cysteine. O-Acetyl-L-serine + Thiosulfate <=> S-Sulfo-L-cysteine + Acetate (R03132, EC 2.5.1.144). Catalysed by S-sulfo-L-cysteine synthase (O-acetyl-L-serine-dependent): cysM (ACPDZI_07245).

[Modules complete in this genome]
- Valine/isoleucine biosynthesis, pyruvate => valine / 2-oxobutanoate => isoleucine (M00019)
- Cysteine biosynthesis, serine => cysteine (M00021)
- Shikimate pathway, phosphoenolpyruvate + erythrose-4P => chorismate (M00022)
- Tryptophan biosynthesis, chorismate => tryptophan (M00023)
- Phenylalanine biosynthesis, chorismate => phenylpyruvate => phenylalanine (M00024)
- Tyrosine biosynthesis, chorismate => HPP => tyrosine (M00025)
- Citrate cycle, first carbon oxidation, oxaloacetate => 2-oxoglutarate (M00010)
- Glycolysis, core module involving three-carbon compounds (M00002)
- PRPP biosynthesis, ribose-5P => PRPP (M00005)
- Pentose phosphate pathway, non-oxidative phase, fructose-6P => ribose-5P (M00007)
- Lysine biosynthesis, succinyl-DAP pathway, aspartate => lysine (M00016)
- Leucine biosynthesis, 2-oxoisovalerate => 2-oxoisocaproate (M00432)
